One subsystem of 1095769.4 (emmamglass/ProbioticsAndWomensHealth), a genome-scale metabolic model of Noviherbaspirillum massiliense JC206: 16 reactions and 17 genes.
The model file names no subsystems; reactions are grouped by the subsystem or pathway that their identifiers have in BiGG, VMH, KEGG or MetaCyc, so a group may be only a fragment of its pathway.
The model names genes by KEGG entries, such as nok:FAY22_20920. These are probably homologs, not this organism's own genes.

- Benzoyl phosphate + H2O => Phosphate + H+ + Benzoate in the cytosol. Benzoyl phosphate phosphohydrolase (EC 3.6.1.7), encoded by nok:FAY22_20920.
- Cyanobenzene + 2 H2O <=> NH3 + Benzoate in the cytosol. Nitrile aminohydrolase (EC 3.5.5.1), encoded by dar:Daro_3329.
- Benzamide + H2O => NH3 + Benzoate in the cytosol. Acylamide aminohydrolase (EC 3.5.1.4), encoded by vei:Veis_0353 or rxy:Rxyl_0238 or lagg:B0E33_10030 or aon:DEH84_04545 or mmet:MCMEM_1022.
- (S)-Mandelate + FMN <=> Benzoylformate + FMNH2 in the cytosol. (S)-2-Hydroxy-2-Phenylacetate:Acceptor 2-Oxidoreductase (EC 1.1.99.31), encoded by bhm:D558_0941.
- o-Nitrobenzoate + 2 NADPH + 2 H+ <=> o-Hydroxylaminobenzoate + H2O + 2 NADP in the cytosol. rxn07541 (EC 1.7.1.-), encoded by ag:BAF56676.
- Vanillin + H2O + NAD <=> Vanillate + NADH + 2 H+ in the cytosol. vanillin:NAD oxidoreductase (EC 1.2.1.67), encoded by pstg:E8M01_18255 or phr:C6569_00880.
- 3-Hydroxyaminophenol => Aminohydroquinone in the cytosol. 3-(hydroxyamino)phenol hydroxymutase (EC 5.4.4.3), encoded by jlv:G3257_06580.
- 3-Hydroxyaminophenol => 3,4-Dihydroxyaniline in the cytosol. 3-(hydroxyamino)phenol hydroxymutase (EC 5.4.4.3), encoded by jlv:G3257_06580.
- Nitrobenzol + NADPH + H+ <=> Nitrosobenzene + H2O + NADP in the cytosol. nitrosobenzene:NADP+ oxidoreductase (EC 1.7.1.-), encoded by ag:AAK26512.
- NADPH + H+ + Nitrosobenzene <=> N-Hydroxyarylamine + NADP in the cytosol. hydroxylaminobenzene:NADP+ oxidoreductase (EC 1.7.1.-), encoded by ag:AAK26512.
- PNP + NADH + O2 + H+ <=> 4-Nitrocatechol + H2O + NAD in the cytosol. 4-nitrophenol,NADH:oxygen oxidoreductase (2-hydroxylating) (EC 1.14.13.29), encoded by rxy:Rxyl_1858.
- Anthranilyl-CoA + 2 NADPH + O2 + 2 H+ => 2-Amino-5-oxo-cyclohex-1-enecarboxy-CoA + H2O + 2 NADP in the cytosol. anthranilyl-CoA,NADH:oxygen oxidoreductase (de-aromatizing) (EC 1.14.13.40), encoded by mrm:A7982_12512.
- 2 NADH + O2 + 2 H+ + Anthranilyl-CoA => 2-Amino-5-oxo-cyclohex-1-enecarboxy-CoA + H2O + 2 NAD in the cytosol. anthranilyl-CoA,NADH:oxygen oxidoreductase (de-aromatizing) (EC 1.14.13.40), encoded by mrm:A7982_12512.
- Thiobenzamide + NADPH + O2 + H+ <=> Thiobenzamide S-oxide + H2O + NADP in the cytosol. rxn07627 (EC 1.14.13.-), encoded by rme:Rmet_1012.
- Thiobenzamide S-oxide + NADPH + O2 + H+ <=> Thiobenzamide S,S-dioxide + H2O + NADP in the cytosol. rxn07628 (EC 1.14.13.-), encoded by rme:Rmet_1012.
- 4-Hydroxybenzoate + H+ => Phenol + CO2 in the cytosol. 4-Hydroxybenzoate Carboxy-Lyase (Phenol-Forming) (EC 4.1.1.61), encoded by care:LT85_4450.

Genes: nok:FAY22_20920, vei:Veis_0353, rxy:Rxyl_0238, lagg:B0E33_10030, aon:DEH84_04545, mmet:MCMEM_1022, bhm:D558_0941, ag:BAF56676, pstg:E8M01_18255, phr:C6569_00880, dar:Daro_3329, jlv:G3257_06580, ag:AAK26512, rxy:Rxyl_1858, mrm:A7982_12512, rme:Rmet_1012, care:LT85_4450

Subsystem: Aminobenzoate degradation